Pathway: Citrate cycle (TCA cycle) - Yersinia pseudotuberculosis ATCC 6904
KEGG pathway ypq00020
Organism: Yersinia pseudotuberculosis ATCC 6904 (Prokaryotes > Bacteria > Enterobacteria > Yersinia)
Projected from a reference pathway through KEGG orthologs, so not all of it need apply to this organism.
Class: Metabolism > Carbohydrate metabolism

The citrate cycle (TCA cycle, Krebs cycle) is an important aerobic pathway for the final steps of the oxidation of carbohydrates and fatty acids. The cycle starts with acetyl-CoA, the activated form of acetate, derived from glycolysis and pyruvate oxidation for carbohydrates and from beta oxidation of fatty acids. The two-carbon acetyl group in acetyl-CoA is transferred to the four-carbon compound of oxaloacetate to form the six-carbon compound of citrate. In a series of reactions two carbons in citrate are oxidized to CO2 and the reaction pathway supplies NADH for use in the oxidative phosphorylation and other metabolic processes. The pathway also supplies important precursor metabolites including 2-oxoglutarate. At the end of the cycle the remaining four-carbon part is transformed back to oxaloacetate. According to the genome sequence data, many organisms seem to lack genes for the full cycle, but contain genes for specific segments.

Citrate cycle (TCA cycle, Krebs cycle) (module M00009, complete in this genome)
Step 1: Acetyl-CoA + Oxaloacetate <=> Citrate. Citrate + CoA <=> Acetyl-CoA + H2O + Oxaloacetate (R00351, EC 2.3.3.1). Catalysed by citrate synthase: gltA (DJ40_1105).
Step 2: Citrate <=> Isocitrate. Citrate <=> cis-Aconitate + H2O (R01325, EC 4.2.1.3). Catalysed by aconitate hydratase: acnA (DJ40_161); aconitate hydratase 2 / 2-methylisocitrate dehydratase: acnB (DJ40_1656). Then: Isocitrate <=> cis-Aconitate + H2O (R01900, EC 4.2.1.3). Catalysed by aconitate hydratase: acnA; aconitate hydratase 2 / 2-methylisocitrate dehydratase: acnB. Alternatively: Citrate <=> Isocitrate (R01324, EC 4.2.1.3). Catalysed by aconitate hydratase: acnA; aconitate hydratase 2 / 2-methylisocitrate dehydratase: acnB.
Step 3: Isocitrate => 2-Oxoglutarate. Isocitrate + NADP+ <=> Oxalosuccinate + NADPH + H+ (R01899, EC 1.1.1.42). Catalysed by isocitrate dehydrogenase: icd (DJ40_4107). Then: Oxalosuccinate <=> 2-Oxoglutarate + CO2 (R00268, EC 1.1.1.42). Catalysed by isocitrate dehydrogenase: icd. Alternatively: Isocitrate + NADP+ <=> 2-Oxoglutarate + CO2 + NADPH + H+ (R00267, EC 1.1.1.42). Catalysed by isocitrate dehydrogenase: icd.
Step 4: 2-Oxoglutarate + Enzyme N6-(lipoyl)lysine => [Dihydrolipoyllysine-residue succinyltransferase] S-succinyldihydrolipoyllysine. 2-Oxoglutarate + Thiamin diphosphate <=> 3-Carboxy-1-hydroxypropyl-ThPP + CO2 (R00621, EC 1.2.4.2). Catalysed by 2-oxoglutarate dehydrogenase E1 component: sucA (DJ40_1100). Then: 3-Carboxy-1-hydroxypropyl-ThPP + Enzyme N6-(lipoyl)lysine <=> [Dihydrolipoyllysine-residue succinyltransferase] S-succinyldihydrolipoyllysine + Thiamin diphosphate (R03316, EC 1.2.4.2). Catalysed by 2-oxoglutarate dehydrogenase E1 component: sucA. Alternatively: 2-Oxoglutarate + Enzyme N6-(lipoyl)lysine <=> [Dihydrolipoyllysine-residue succinyltransferase] S-succinyldihydrolipoyllysine + CO2 (R01700, EC 1.2.4.2). Catalysed by 2-oxoglutarate dehydrogenase E1 component: sucA.
Step 5: [Dihydrolipoyllysine-residue succinyltransferase] S-succinyldihydrolipoyllysine <=> Succinyl-CoA + Enzyme N6-(dihydrolipoyl)lysine. Succinyl-CoA + Enzyme N6-(dihydrolipoyl)lysine <=> CoA + [Dihydrolipoyllysine-residue succinyltransferase] S-succinyldihydrolipoyllysine (R02570, EC 2.3.1.61). Catalysed by 2-oxoglutarate dehydrogenase E2 component (dihydrolipoamide succinyltransferase): sucB (DJ40_1099).
Step 6: Enzyme N6-(dihydrolipoyl)lysine <=> Enzyme N6-(lipoyl)lysine. Enzyme N6-(dihydrolipoyl)lysine + NAD+ <=> Enzyme N6-(lipoyl)lysine + NADH + H+ (R07618, EC 1.8.1.4). Catalysed by dihydrolipoyl dehydrogenase: lpdA (DJ40_1657), DJ40_2305.
Step 7: Succinyl-CoA <=> Succinate. ATP + Succinate + CoA <=> ADP + Orthophosphate + Succinyl-CoA (R00405, EC 6.2.1.5). Catalysed by succinyl-CoA synthetase alpha subunit: sucD (DJ40_1097); succinyl-CoA synthetase beta subunit: sucC (DJ40_1098).
Step 8: Succinate <=> Fumarate. Quinone + Succinate <=> Hydroquinone + Fumarate (R02164, EC 1.3.5.1). Catalysed by succinate dehydrogenase flavoprotein subunit: sdhA (DJ40_1102); succinate dehydrogenase iron-sulfur subunit: sdhB (DJ40_1101); succinate dehydrogenase cytochrome b subunit: sdhC (DJ40_1104); succinate dehydrogenase membrane anchor subunit: sdhD (DJ40_1103); succinate dehydrogenase flavoprotein subunit: frdA (DJ40_1994); succinate dehydrogenase iron-sulfur subunit: frdB (DJ40_1995); succinate dehydrogenase subunit C: frdC (DJ40_1996); succinate dehydrogenase subunit D: frdD (DJ40_1997).
Step 9: Fumarate <=> (S)-Malate. (S)-Malate <=> Fumarate + H2O (R01082, EC 4.2.1.2). Catalysed by fumarate hydratase, class I: fumA (DJ40_1577); fumarate hydratase, class II: fumC (DJ40_121).
Step 10: (S)-Malate <=> Oxaloacetate. (S)-Malate + NAD+ <=> Oxaloacetate + NADH + H+ (R00342, EC 1.1.1.37). Catalysed by malate dehydrogenase: mdh (DJ40_1944).

Pyruvate oxidation, pyruvate => acetyl-CoA (module M00307, complete in this genome)
Step 1: Pyruvate + Thiamin diphosphate => 2-(alpha-Hydroxyethyl)thiamine diphosphate. Pyruvate + Thiamin diphosphate <=> 2-(alpha-Hydroxyethyl)thiamine diphosphate + CO2 (R00014, EC 1.2.4.1). Catalysed by pyruvate dehydrogenase E1 component: aceE (DJ40_1659).
Step 2: 2-(alpha-Hydroxyethyl)thiamine diphosphate + Enzyme N6-(lipoyl)lysine <=> [Dihydrolipoyllysine-residue acetyltransferase] S-acetyldihydrolipoyllysine + Thiamin diphosphate (R03270, EC 1.2.4.1). Catalysed by pyruvate dehydrogenase E1 component: aceE.
Step 3: [Dihydrolipoyllysine-residue acetyltransferase] S-acetyldihydrolipoyllysine <=> Acetyl-CoA + Enzyme N6-(dihydrolipoyl)lysine. Acetyl-CoA + Enzyme N6-(dihydrolipoyl)lysine <=> CoA + [Dihydrolipoyllysine-residue acetyltransferase] S-acetyldihydrolipoyllysine (R02569, EC 2.3.1.12). Catalysed by pyruvate dehydrogenase E2 component (dihydrolipoyllysine-residue acetyltransferase): aceF (DJ40_1658).
* Alternative to steps 1-3: Pyruvate => Acetyl-CoA. Pyruvate + CoA + NAD+ <=> Acetyl-CoA + CO2 + NADH + H+ (R00209, EC 1.2.1.104). Catalysed by pyruvate dehydrogenase E1 component: aceE; dihydrolipoyl dehydrogenase: lpdA, DJ40_2305; pyruvate dehydrogenase E2 component (dihydrolipoyllysine-residue acetyltransferase): aceF. Alternatively: 2 Reduced ferredoxin + Acetyl-CoA + CO2 + 2 H+ <=> 2 Oxidized ferredoxin + Pyruvate + CoA (R01196, EC 1.2.7.1). Catalysed by pyruvate-ferredoxin/flavodoxin oxidoreductase: nifJ (DJ40_55). Alternatively: Pyruvate + CoA + Oxidized flavodoxin <=> Acetyl-CoA + CO2 + Reduced flavodoxin (R10866, EC 1.2.8.1). Catalysed by pyruvate-ferredoxin/flavodoxin oxidoreductase: nifJ.
Step 4: Enzyme N6-(dihydrolipoyl)lysine <=> Enzyme N6-(lipoyl)lysine. Reaction R07618 (lpdA, DJ40_2305), as in step 6 of module M00009.

Further reactions
* Oxaloacetate => Phosphoenolpyruvate. ATP + Oxaloacetate <=> ADP + Phosphoenolpyruvate + CO2 (R00341, EC 4.1.1.49). Catalysed by phosphoenolpyruvate carboxykinase (ATP): pckA (DJ40_2633).

Compounds on the reference map, across all species
Pyruvate; Acetyl-CoA; 2-Oxoglutarate; Oxaloacetate; Succinate; Thiamin diphosphate; Phosphoenolpyruvate; Succinyl-CoA; Fumarate; (S)-Malate; Citrate; Isocitrate; cis-Aconitate; 2-(alpha-Hydroxyethyl)thiamine diphosphate; Oxalosuccinate; 3-Carboxy-1-hydroxypropyl-ThPP; Enzyme N6-(lipoyl)lysine; Enzyme N6-(dihydrolipoyl)lysine; [Dihydrolipoyllysine-residue succinyltransferase] S-succinyldihydrolipoyllysine; [Dihydrolipoyllysine-residue acetyltransferase] S-acetyldihydrolipoyllysine

Modules complete in this genome
* Citrate cycle, first carbon oxidation, oxaloacetate => 2-oxoglutarate (M00010)
* Citrate cycle, second carbon oxidation, 2-oxoglutarate => oxaloacetate (M00011)
* Gluconeogenesis, oxaloacetate => fructose-6P (M00003)
* Citrate cycle (TCA cycle, Krebs cycle) (M00009)
* Pyruvate oxidation, pyruvate => acetyl-CoA (M00307)

Related pathways
* Glycolysis / Gluconeogenesis; Ascorbate and aldarate metabolism; Fatty acid biosynthesis; Fatty acid degradation; Oxidative phosphorylation; Arginine biosynthesis; Alanine, aspartate and glutamate metabolism; Valine, leucine and isoleucine degradation; Tyrosine metabolism; D-Amino acid metabolism; Glyoxylate and dicarboxylate metabolism
